One subsystem of Lreu_mlc3 (Lactobacillus_reuteri_MM41A_GEM), a genome-scale metabolic model of Limosilactobacillus reuteri: 3 reactions and 6 genes.
The model file names no subsystems; reactions are grouped by the subsystem or pathway that their identifiers have in BiGG, VMH, KEGG or MetaCyc, so a group may be only a fragment of its pathway.

1. Glutamine synthetase, EC 6.3.1.2
   ATP + L-Glutamate + Ammonium -> ADP + L-Glutamine + H+ + Phosphate  (cytosol)
   Genes: ECM_RS0108535

2. Glutaminase, EC 1.4.1.13, 1.4.7.1, 3.5.1.2, 3.5.1.38, 4.3.3.6, 6.3.4.2, 6.3.5.2, 6.3.5.4, 6.3.5.5
   L-Glutamine + H2O -> L-Glutamate + Ammonium  (cytosol)
   Genes: (ECM_RS0101585 or b1524_missing) or (ECM_RS0101585 or Lreu_0246_missing)

3. Glutamate Decarboxylase, EC 4.1.1.15
   L-Glutamate + H+ -> 4-Aminobutanoate + CO2  (cytosol)
   Genes: b3517_missing or ECM_RS0109285

Genes: ECM_RS0108535, b3517_missing, ECM_RS0109285, ECM_RS0101585, b1524_missing, Lreu_0246_missing

Subsystem: Glutamate metabolism